AGORA2 Escherichia coli 2866450: Glycolysis/gluconeogenesis
Organism: Escherichia coli 2866450
38 reactions and 68 genes.

- H2O + Salicin 6-phosphate -> 2-(Hydroxymethyl)phenol + D-Glucose 6-phosphate in the cytosol. 6-phospho-beta-glucosidase (EC 3.2.1.86), encoded by WP_001362685.1 or EC2866450_RS22150 or WP_000012618.1 or EC2866450_RS09550 or WP_001344773.1 or WP_000110316.1 or EC2866450_RS17070. MetaNetX MNXR68225.
- D-Glucose 6-phosphate <-> beta-D-glucose 6-phosphate in the cytosol. alpha-D-Glucose 6-phosphate ketol-isomerase (EC 5.3.1.9), encoded by WP_000790009.1 or EC2866450_RS23745. MetaNetX MNXR69084.
- beta-D-glucose 6-phosphate <-> D-Fructose 6-phosphate in the cytosol. beta-D-Glucose 6-phosphate ketol-isomerase (EC 5.3.1.9), encoded by EC2866450_RS23745 or WP_000790009.1. MetaNetX MNXR82946.
- ATP + D-Fructose 6-phosphate -> ADP + D-Fructose 1,6-bisphosphate + H+ in the cytosol. Phosphofructokinase (EC 2.7.1.11), encoded by 1116028.3.2033_23.peg or 1116028.3.4527_22.peg. MetaNetX MNXR102507.
- D-Fructose 1,6-bisphosphate <-> Dihydroxyacetone phosphate + Glyceraldehyde 3-phosphate in the cytosol. Fructose-Bisphosphate Aldolase (EC 4.1.2.13), encoded by 1116028.3.2438_4.peg or 1116028.3.3353_5.peg or 1116028.3.4071_5.peg. Rhea 14732; KEGG R01068; MetaNetX MNXR99459.
- Dihydroxyacetone phosphate <-> Glyceraldehyde 3-phosphate in the cytosol. Triose-Phosphate Isomerase (EC 5.3.1.1), encoded by 1116028.3.4530_45.peg. KEGG R01015; MetaNetX MNXR104918.
- Glyceraldehyde 3-phosphate + NAD+ + phosphate <-> 3-Phospho-D-glyceroyl phosphate + H+ + NADH in the cytosol. Glyceraldehyde-3-Phosphate Dehydrogenase (EC 1.2.1.12, 1.2.1.59), encoded by 1116028.3.1684_11.peg. Rhea 10303; KEGG R01061; MetaNetX MNXR100040.
- 3-Phospho-D-glyceroyl phosphate + H2O -> 3-Phospho-D-glycerate + H+ + phosphate in the cytosol. Acylphosphatase (EC 3.6.1.7), encoded by EC2866450_RS06315. KEGG R01515; MetaNetX MNXR95410.
- 3-Phospho-D-glycerate + ATP <-> 3-Phospho-D-glyceroyl phosphate + ADP in the cytosol. Phosphoglycerate Kinase (EC 2.7.2.3), encoded by 1116028.3.3354_30.peg. Rhea 14804; KEGG R01512; MetaNetX MNXR102538.
- 3-Phospho-D-glyceroyl phosphate <-> 2,3-bisphosphonato-D-glycerate(5-) + H+ in the cytosol. Diphosphoglyceromutase (EC 5.4.2.4), encoded by EC2866450_RS12265. MetaNetX MNXR97765.
- D-Glycerate 2-phosphate <-> 3-Phospho-D-glycerate in the cytosol. Phosphoglycerate Mutase (EC 5.4.2.1, 5.4.2.11, 5.4.2.12), encoded by 1116028.3.5089_33.peg or 1116028.3.930_33.peg. Rhea 15904; KEGG R01518; MetaNetX MNXR102547.
- D-Fructose 1,6-bisphosphate + H2O -> D-Fructose 6-phosphate + phosphate in the cytosol. Fructose-Bisphosphatase (EC 3.1.3.11), encoded by 1116028.3.3358_10.peg or 1116028.3.4536_10.peg or 1116028.3.4880_8.peg. MetaNetX MNXR99465.
- D-Glucose 6-phosphate <-> D-Fructose 6-phosphate in the cytosol. Glucose-6-Phosphate Isomerase (EC 5.3.1.9), encoded by 1116028.3.4634_27.peg. MetaNetX MNXR102535.
- beta D-Glucose 1-phosphate <-> beta-D-glucose 6-phosphate in the cytosol. phosphoglucomutase (EC 5.4.2.2), encoded by (WP_000775799.1 or EC2866450_RS08235) or (WP_000775799.1 or EC2866450_RS08235). MetaNetX MNXR6562.
- D-Glucose 1-phosphate <-> D-Glucose 6-phosphate in the cytosol. Phosphoglucomutase (EC 5.4.2.2, 5.4.2.5, 5.4.2.8), encoded by (EC2866450_RS04450 or WP_001295675.1) or (WP_000775799.1 or EC2866450_RS08235). KEGG R08639; MetaNetX MNXR102548.
- H2O + Salicin 6-phosphate -> 2-(Hydroxymethyl)phenol + beta-D-glucose 6-phosphate in the cytosol. Salicin 6 phosphate glucohydrolase (EC 3.2.1.86), encoded by (EC2866450_RS15945 or EC2866450_RS15875) or (WP_000012618.1 or WP_001362685.1 or EC2866450_RS22150 or EC2866450_RS09550 or WP_001344773.1 or EC2866450_RS17070 or WP_000110316.1) or (WP_000110316.1 or EC2866450_RS17070 or WP_001344773.1 or EC2866450_RS09550 or WP_001362685.1 or WP_000012618.1 or EC2866450_RS22150). MetaNetX MNXR54928.
- Arbutin 6-phosphate + H2O -> D-Glucose 6-phosphate + Hydroquinone in the cytosol. Arbutin 6-phosphate glucohydrolase (EC 3.2.1.86), encoded by WP_001362685.1 or WP_000012618.1 or EC2866450_RS22150 or WP_001344773.1 or EC2866450_RS09550 or WP_000110316.1 or EC2866450_RS17070. MetaNetX MNXR80352.
- Arbutin 6-phosphate + H2O -> beta-D-glucose 6-phosphate + Hydroquinone in the cytosol. Arbutin 6-phosphate glucohydrolase (EC 3.2.1.86), encoded by (EC2866450_RS15945 or EC2866450_RS15875) or (WP_001344773.1 or EC2866450_RS09550 or EC2866450_RS17070 or WP_000110316.1 or WP_001362685.1 or EC2866450_RS22150 or WP_000012618.1) or (WP_000110316.1 or EC2866450_RS17070 or WP_001344773.1 or EC2866450_RS09550 or WP_001362685.1 or EC2866450_RS22150 or WP_000012618.1). MetaNetX MNXR79708.
- alpha-D-Hexose 1-phosphate <-> alpha-D-Hexose 6-phosphate in the cytosol. alpha-D-Hexose 1-phosphate 1,6-phosphomutase, encoded by EC2866450_RS08235 or WP_000775799.1.
- Ethanol + NAD+ <-> Acetaldehyde + H+ + NADH in the cytosol. alcohol dehydrogenase (ethanol) (EC 1.1.1.1, 1.1.1.71), encoded by (EC2866450_RS02535 or EC2866450_RS21435 or EC2866450_RS07815 or WP_000737340.1 or WP_001349988.1 or EC2866450_RS25130 or EC2866450_RS09225) or (EC2866450_RS09225 or EC2866450_RS25130 or WP_001349988.1 or EC2866450_RS21435 or EC2866450_RS02535 or WP_000737340.1 or EC2866450_RS07815). Rhea 25293; KEGG R00754; MetaNetX MNXR95725.
- Acetaldehyde + H2O + NAD+ -> Acetate + 2 H+ + NADH in the cytosol. Aldehyde Dehydrogenase (Acetaldehyde, NAD) (EC 1.2.1.3, 1.2.1.5), encoded by WP_001075711.1 or WP_000183978.1 or WP_001497552.1 or WP_000153502.1. Rhea 25297; KEGG R00710; MetaNetX MNXR95749.
- Acetate + ATP + CoA -> Acetyl-CoA + AMP + Diphosphate in the cytosol. Acetyl Coenzyme A Synthetase (EC 6.2.1.1), encoded by WP_000078239.1 or EC2866450_RS23990. Rhea 23179; KEGG R00235; MetaNetX MNXR95413.
- S-Acetyldihydrolipoamide + CoA <-> Acetyl-CoA + dihydrolipoamide in the cytosol. pyruvate dehydrogenase (dihydrolipoamide) reversible (EC 2.3.1.12), encoded by EC2866450_RS01440. MetaNetX MNXR55828.
- dihydrolipoamide + NAD+ -> H+ + lipoamide + NADH in the cytosol. pyruvate dehydrogenase (dihydrolipoamide dehydrogenase) (EC 1.8.1.4), encoded by EC2866450_RS01445 or EC2866450_RS01445 or EC2866450_RS02405. MetaNetX MNXR55548.
- D-Glyceraldehyde + H2O + NAD+ -> D-glycerate + 2 H+ + NADH in the cytosol. aldehyde dehydrogenase D glyceraldehyde NAD, encoded by WP_000183978.1 or WP_001497552.1 or WP_000153502.1 or WP_001075711.1.
- 6-Phospho-beta-D-glucosyl-(1,4)-D-glucose + H2O -> D-Glucose 6-phosphate + D-glucose in the cytosol. 6-phospho-beta-glucosidase (EC 3.2.1.86), encoded by (WP_000012618.1 or WP_001362685.1 or EC2866450_RS22150 or EC2866450_RS09550 or WP_001344773.1 or EC2866450_RS17070 or WP_000110316.1) or (EC2866450_RS09550 or WP_001344773.1 or EC2866450_RS17070 or WP_000110316.1 or WP_001362685.1 or WP_000012618.1 or EC2866450_RS22150). MetaNetX MNXR93692.
- beta D-glucose <-> D-glucose in the cytosol. aldose 1-epimerase (glucose), reversible (EC 5.1.3.3), encoded by (WP_001167553.1 or EC2866450_RS04835) or EC2866450_RS04850. MetaNetX MNXR93728.
- ATP + D-glucose -> ADP + D-Glucose 6-phosphate + H+ in the cytosol. Hexokinase (D-Glucose:ATP) (EC 2.7.1.1, 2.7.1.2), encoded by EC2866450_RS14325 or WP_000170349.1. Rhea 17828; KEGG R00299; MetaNetX MNXR100612.
- D-Glycerate 2-phosphate <-> H2O + Phosphoenolpyruvate in the cytosol. Enolase (EC 4.2.1.11), encoded by 1116028.3.3179_3.peg. Rhea 10167; KEGG R00658; MetaNetX MNXR97932.
- ADP + H+ + Phosphoenolpyruvate -> ATP + Pyruvate in the cytosol. Pyruvate Kinase (EC 2.7.1.40), encoded by 1116028.3.1985_36.peg or 1116028.3.2173_36.peg. Rhea 18160; KEGG R00200; MetaNetX MNXR103371.
- L-lactate + NAD+ <-> H+ + NADH + Pyruvate in the cytosol. L-Lactate Dehydrogenase (EC 1.1.1.27), encoded by EC2866450_RS21545 or EC2866450_RS21545. Rhea 23447; KEGG R00703; MetaNetX MNXR101040.
- ATP + H2O + Pyruvate -> AMP + 2 H+ + Phosphoenolpyruvate + phosphate in the cytosol. phosphoenolpyruvate synthase (EC 2.7.9.2), encoded by EC2866450_RS10335 or WP_003965733.1. MetaNetX MNXR4414.
- ATP + D-Fructose 1-phosphate -> ADP + D-Fructose 1,6-bisphosphate + H+ in the cytosol. fructose-1-phosphate kinase (EC 2.7.1.56), encoded by (unknown gene and (EC2866450_RS12990 or WP_000091263.1)) or (WP_000053418.1 or EC2866450_RS04840). MetaNetX MNXR2301.
- D-Glucose 1-phosphate + H2O -> D-glucose + phosphate in the cytosol. Glucose-1-phosphatase, irreversible, encoded by EC2866450_RS06490.
- ATP + D-Glucose 1-phosphate + H+ -> ADP alpha-D-glucoside(2-) + Diphosphate in the cytosol. glucose-1-phosphate adenylyltransferase (EC 2.7.7.27), encoded by unknown gene and (EC2866450_RS20525 or WP_000253975.1). MetaNetX MNXR33815.
- ATP + beta D-glucose -> ADP + beta-D-glucose 6-phosphate + H+ in the cytosol. ATPD-glucose 6-phosphotransferase (EC 2.7.1.1), encoded by EC2866450_RS14325 or WP_000170349.1. MetaNetX MNXR5673.
- 3-Phospho-D-erythronate <-> H2O + Phosphoenol-4-deoxy-3-tetrulosonate in the cytosol. 3-Phospho-D-erythronate hydro-lyase, encoded by EC2866450_RS13435 or WP_003966370.1.
- ATP + D-Tagatose 6-phosphate -> ADP + H+ + D-Tagatose 1,6-biphosphate in the cytosol. Phosphofructokinase (EC 2.7.1.11), encoded by ((WP_000091263.1 or EC2866450_RS12990) and unknown gene) or EC2866450_RS23150 or (EC2866450_RS04840 or WP_000053418.1). MetaNetX MNXR4173.